Cardiolipin Biosynthesis CL(i-12:0/19:0/i-21:0/a-25:0) (SMP0245529)

Organism: Homo sapiens
Category: Metabolite Pathway / Metabolic

Description
Cardiolipin (CL) is an important component of the inner mitochondrial membrane where it constitutes about 20% of the total lipid composition. It is essential for the optimal function of numerous enzymes that are involved in mitochondrial energy metabolism (Wikipedia). Cardiolipin biosynthesis occurs mainly in the mitochondria, but there also exists an alternative synthesis route for CDP-diacylglycerol that takes place in the endoplasmic reticulum. This second route may supplement this pathway. All membrane-localized enzymes are coloured dark green in the image. First, dihydroxyacetone phosphate (or glycerone phosphate) from glycolysis is used by the cytosolic enzyme glycerol-3-phosphate dehydrogenase [NAD(+)] to synthesize sn-glycerol 3-phosphate. Second, the mitochondrial outer membrane enzyme glycerol-3-phosphate acyltransferase esterifies an acyl-group to the sn-1 position of sn-glycerol 3-phosphate to form 1-acyl-sn-glycerol 3-phosphate (lysophosphatidic acid or LPA). Third, the enzyme 1-acyl-sn-glycerol-3-phosphate acyltransferase converts LPA into phosphatidic acid (PA or 1,2-diacyl-sn-glycerol 3-phosphate) by esterifying an acyl-group to the sn-2 position of the glycerol backbone. PA is then transferred to the inner mitochondrial membrane to continue cardiolipin synthesis. Fourth, magnesium-dependent phosphatidate cytidylyltransferase catalyzes the conversion of PA into CDP-diacylglycerol. Fifth, CDP-diacylglycerol--glycerol-3-phosphate 3-phosphatidyltransferase synthesizes phosphatidylglycerophosphate (PGP). Sixth, phosphatidylglycerophosphatase and protein-tyrosine phosphatase dephosphorylates PGP to form phosphatidylglycerol (PG). Last, cardiolipin synthase catalyzes the synthesis of cardiolipin by transferring a phosphatidyl group from a second CDP-diacylglycerol to PG. It requires a divalent metal cation cofactor.

Proteins
Glycerol-3-phosphate dehydrogenase [NAD(+)], cytoplasmic (GPD1, P21695); 1-Acyl-sn-glycerol-3-phosphate acyltransferase epsilon (AGPAT5, Q9NUQ2); Phosphatidate cytidylyltransferase 2 (CDS2, O95674); CDP-diacylglycerol--glycerol-3-phosphate 3-phosphatidyltransferase, mitochondrial (PGS1, Q32NB8); Phosphatidylglycerophosphatase and protein-tyrosine phosphatase 1 (PTPMT1, Q8WUK0); Cardiolipin synthase (CRLS1, Q9UJA2); Glycerol-3-phosphate acyltransferase

Genes in the diagram
GPAM

Metabolites
CDP-DG(i-21:0/a-25:0); Coenzyme A; Cytidine monophosphate; Cytidine triphosphate; Dihydroxyacetone phosphate; Glycerol 3-phosphate; Hydrogen Ion; Isododecanoyl-CoA; LysoPA(i-12:0/0:0); NAD; NADH; Nonadecanoyl-CoA; PG(16:0/16:0); Phosphate; Pyrophosphate; Water

Reactions among these elements
1. Dihydroxyacetone phosphate + NADH => Glycerol 3-phosphate + NAD; catalysed by Glycerol-3-phosphate dehydrogenase [NAD(+)], cytoplasmic (GPD1)
2. Isododecanoyl-CoA + Glycerol 3-phosphate => Coenzyme A + LysoPA(i-12:0/0:0); catalysed by Glycerol-3-phosphate acyltransferase (GPAM)

References
PMID 16678169, PMID 21173190, PMID 22409430, PMID 18238778, PMID 16460752, PMID 24549054, PMID 7772607, PMID 14702039, PMID 17974005